One subsystem of Latilactobacillus_curvatus_ELA204023_testmultiplegenomes (TheMEMOLab/SalmonMicrobialGenomeAtlas_SMGA), a genome-scale metabolic model of Latilactobacillus curvatus: 4 reactions and 4 genes.

1. glutamate racemase, EC 5.1.1.3
   D-Glutamate <-> L-glutamate  (cytosol)
   Genes: Latilactobacillus_curvatus_ELA204023__testmultiplegenomes.RAST.CDS.481

2. Glutamine Synthetase, EC 6.3.1.2
   ATP + L-glutamate + Ammonium -> ADP + L-glutamine + H+ + phosphate  (cytosol)
   Genes: Latilactobacillus_curvatus_ELA204023__testmultiplegenomes.RAST.CDS.1314

3. glutaminase, EC 1.4.1.13, 1.4.7.1, 3.5.1.2
   L-glutamine + H2O -> L-glutamate + Ammonium  (cytosol)
   Genes: Latilactobacillus_curvatus_ELA204023__testmultiplegenomes.RAST.CDS.272 or Latilactobacillus_curvatus_ELA204023__testmultiplegenomes.RAST.CDS.273

4. L-Glutamate:NADP+ oxidoreductase (transaminating)
   2 L-glutamate + NADP+ <-> 2-Oxoglutarate + L-glutamine + H+ + NADPH  (cytosol)

Genes: Latilactobacillus_curvatus_ELA204023__testmultiplegenomes.RAST.CDS.1314, Latilactobacillus_curvatus_ELA204023__testmultiplegenomes.RAST.CDS.272, Latilactobacillus_curvatus_ELA204023__testmultiplegenomes.RAST.CDS.273, Latilactobacillus_curvatus_ELA204023__testmultiplegenomes.RAST.CDS.481

Subsystem: Glutamate metabolism